AA2 (Toepfer-Lab/C7-maize-syncom): Exchange and demand reactions
Organism: an organism or community that the file does not name
293 reactions.

Boundary reactions, extracellular space, both ways: (R)-Propane-1,2-diol; 2,5-diketo-D-gluconate; N 2 methyl 3 5 dinitrophenyl 4 methyl 3 5 dinitroaniline; 2-Phosphoglycolate; N N bis 3 5 dinitrotolyl amine; 3 Hydroxy 4 acetylthiobutanoic acid; 3-Methylbutanoic acid; 3-Oxoadipate; 4-Aminobutanoate; 4-Amino-5-hydroxymethyl-2-methylpyrimidine; 4-Hydroxybenzaldehyde; 4-Hydroxybenzoate; 4 Hydroxyphenylacetic acid C8H8O3; Trans 4 Hydroxy L proline; 4 Oxopentanoate; 5'-deoxyribose; 5-Methylthio-5-deoxy-D-ribulose 1-phosphate; L-alanine-D-glutamate-meso-2,6-diaminoheptanedioate-D-alanine; L-alanine-D-glutamate-meso-2,6-diaminoheptanedioate; L-alanine-L-glutamate; L-Cysteate; 3 Hydroxy 4Z decenic acid; 3 Hydroxy 6acetylthiohexanoic acid; 3 hydroxynonanoic acid; L Arabinitol; Acetate; Acetaldehyde; N-Acetyl-D-glucosamine; N-Acetyl-D-mannosamine; N-Acetylneuraminate; Cis-Aconitate; R Acetoin; Acetamide; Adenine; Agmatine; 2-Oxoglutarate; Beta-Alanine; Ala L asp L; Ala L glu L; L-Alanine; L alaninylhistidine; L alaninylleucine; L alaninylthreonine; L alaninyltryptophan; Ampicillin; L-Arabinose; Arbutin 6-phosphate; Arbutin; L-Arginine; L-Ascorbate; L-Asparagine; Arsenite; Arsenate; L-Aspartate; Beta alanylL alanine; Beta alanyl beta alanine; Beta alanylL glycine; Beta alanylL leucine; Beta Alaninamide; Biotin; Butyrate (n-C4:0); Butanesulfonate; Benzoate; Benzyl alcohol; Calcium; L-Carnosine; Cadmium; Cellobiose; Cys Gly; Methanethiol; Choline; Choline sulfate; Chsterol c; N,N'-diacetylchitobiose; Trans-Cinnamate; Citrate; Chloride; Chloramphenicol; Carboxymycobactin T (R=8 carbon, final carbon is carboxyl group); CO2; Carbon monoxide; Co2+; L-Carnitine; Creatinine; Copper; Cu+; Hydrogen cyanide; Cyanate; L-Cysteine; 2,3-dihydroxybenzoate; Decanoate (n-C10:0); N,N-Dimethylglycine; Dimethyl sulfone; Doxorubicin; Deoxyribose; 1-deoxy-D-xylulose; L Ectoine; Enterochelin; Ethanolamine; Ethanesulfonate; Ethanol; Formaldehyde; Iron(III) chelated carboxymycobactin T (R=8 carbon, final carbon is carboxyl group); Fe2+; Iron (Fe3+); Fe(III)dicitrate; 2-3-dihydroxybenzoylserine trimer-Fe-III; Ferric 2,3-dihydroxybenzoylserine; Fe(III)hydroxamate; Fe(III)hydoxamate, unloaded; Ferrypyoverdine P putida KT2440 specific; Fe-enterobactin; Generic ferrioxamine-Fe-III; Ferroxamine minus Fe(3); Folate; Formate; D-Fructose; L-fuculose; Fumarate; Fusidic acid; Sn-Glycero-3-phosphocholine; Sn-Glycero-3-phosphoethanolamine; Glycerophosphoglycerol; Sn-Glycero-3-phospho-1-inositol; Glycerophosphoserine; Beta D-Galactose; D-Galactose; D-Galactonate; Galactitol; D-Galacturonate; D-Glucosamine; D-Glucose; Alpha D-glucose; D-Gluconate; D-Glucarate; D-Glucuronate; L-Glutamine; L-Glutamate; Glutarate; Gly asn L; Gly asp L; Glycine; Gly glu L; Gly pro L C7H12N2O3; Glycine betaine; Glycerol 2-phosphate; Glycerol 3-phosphate; Glycerol; L glycinylglutamine; L glycinylglutamate.

Boundary reactions, extracellular space, both ways: Glycylglycine; L Glycinylmethionine; Glycylphenylalanine; L glycinylserine; Guanosine; Reduced glutathione; Guanine; Hydrogen; Hydrogen peroxide; H2O; Hydrogen sulfide; H+; Bicarbonate; 3-[(3aS,4S,5R,7aS)-5-hydroxy-7a-methyl-1-oxo-octahydro-1H-indene-4-carboxylate; L-Histidine; L histidinylglycine; L histidinylhistidine; L-Homoserine; Hexanoate (n-C6:0); Hypoxanthine; Isocitrate; Indole 3 acetaldehyde; L-Isoleucine; Indole 3 acetate; Indole; Myo-Inositol; Inosine; Isethionic acid; Iron bound extracellular staphyloferrin A; Iron bound extracellular staphyloferrin B; Potassium; Lactose; D Leucine; L-Leucine; Leucylleucine; Lipoate; Linoleic acid (all cis C18:2) n-6; D-Lysine; L-Lysine; M-Xylene; D-Malate; L-Malate; Maltose; Maltoheptaose; Maltohexaose; Maltotriose; Maltotetraose; D-Mannose; Melibiose; Methanol; Met L ala L C8H16N2O3S; D-Methionine; L-Methionine; Magnesium; Manganese; D-Mannitol; Molybdate; Methanesulfonate; Nitrous oxide; Sodium; Ammonium; Nickel; NMN; Nitrite; Nitrate; Nitric oxide; Novobiocin; O2; Oxaloacetate; Octanoate (n-C8:0); Ornithine; Orotate; Oxalate; P-methyltoluene; Phenylacetaldehyde; Phenethylamine; L-Phenylalanine; 10 Phenyldecanoic acid; Protoheme; 9 Phenylnonanoic acid; Phosphate; Pimelate; Propionate (n-C3:0); 1-Propanol; L-Proline; L-Prolinylglycine; Proline-histidine-glutamine tripeptide; Psicoselysine; Putrescine; Petroselaidic acid; Pyoverdine P putida specific; Pyruvate; Raffinose; D-Ribose; Riboflavin; L-Rhamnose; N Ribosylnicotinamide; Sulfur; Salicylate; Salmochelin-S2; Salmochelin-S4-Fe-III; Salmochelin-SX; D-Sorbitol; Selenate; D-Serine; L-Serine; Serine-glutamine-glycine tripeptide; Siroheme; Shikimate; Selenite; Sulfite; Sulfate; Spermidine; Staphyloferrin A; Staphyloferrin B; Sucrose; Sulfoacetate; D-tartrate; L-tartrate; Taurine; Thiocyanate; Thiamin; L-Threonine; 2 4 6 Trinitrotoluene; Toluene; Trehalose; L-Tryptophan; Thiosulfate; Tetracycline; D Tyrosine; L-Tyrosine; Uracil; D Valine; L-Valine; D-Xylose; L-Xylulose; Zinc.

Boundary reactions, cytosol, leaves the system: 2-Octaprenyl-6-hydroxyphenol; P-Cresol; S-Adenosyl-4-methylthio-2-oxobutanoate; Heme O C49H56FeN4O5; Lipoate (protein bound); Molybdate.